Mergem of Model Exported from COBRA Toolbox translated to bigg (mergem v1.1.0) (felipeg210303/Bacillus_GEMs_Paper): Nitrogen metabolism
Organism: Bacillus subtilis subsp. subtilis str. 168
5 reactions and 11 genes.
The model file names no subsystems; reactions are grouped by the subsystem or pathway that their identifiers have in BiGG, VMH, KEGG or MetaCyc, so a group may be only a fragment of its pathway.

- 2-Oxoglutarate|Oxoglutaric acid|2-Ketoglutaric acid|alpha-Ketoglutaric acid|2-oxoglutarate + L-Glutamine|L-2-Aminoglutaramic acid|L-glutamine|l-glutamine + H+|h+ + NADPH|TPNH|Nicotinamide adenine dinucleotide phosphate - reduced|Nicotinamideadeninedinucleotidephosphate-reduced|nadph => 2 L-Glutamate|L-Glutamic acid|L-Glutaminic acid|L-glutamate|GLU|Glutamate|l-glutamate|Glutaminic acid|2-Aminoglutaric acid|glutamate|DL-Glutamate|DL-Glutaminic acid + NADP+|NADP|Nicotinamide adenine dinucleotide phosphate|beta-Nicotinamide adenine dinucleotide phosphate|TPN|Triphosphopyridine nucleotide|Nicotinamide adenine dinucleotide phosphate -|Nicotinamideadeninedinucleotidephosphate|nadp in the unknown or cytosol or extracellular. Glutamate synthase [NADPh] small chain (EC 1.4.1.13);Glutamate synthase [NADPh] large chain (EC 1.4.1.13)(BSU18450), encoded by gltB and gltA.
- ATP|Adenosine 5'-triphosphate|atp + Carbamate|Carbamic acid|Aminoformic acid => ADP|Adenosine 5'-diphosphate|adp + Carbamoyl phosphate|Carbamoylphosphate|carbamoyl-phosphate|carbamoyl phosphate in the unknown or cytosol or extracellular. ATP:carbamatephosphotransferase, encoded by glpD.
- Hydroquinone; + Nitrate|Nitric acid|nitrate => H2O|Water|HO-|OH-|h2o + Nitrite|nitrite + Quinone in the unknown or cytosol or extracellular. nitrite:quinoneoxidoreductase, encoded by narI and narH and narG.
- H2O|Water|HO-|OH-|h2o + 3 H+|h+ + Urea-1-carboxylate|Allophanate|Allophanic acid|urea-1-carboxylate => 2 CO2|Carbon dioxide|co2 + 2 NH3|Ammonia|Ammonium|NH4+|NH4plus|nh4+ in the unknown or cytosol or extracellular. Allophanate hydrolase subunit 1 (EC 3.5.1.54)|Allophanate hydrolase subunit 2 (EC 3.5.1.54), encoded by pxpB.
- 5 H+|h+ + 3 NADPH|TPNH|Nicotinamide adenine dinucleotide phosphate - reduced|Nicotinamideadeninedinucleotidephosphate-reduced|nadph + Nitrite|nitrite => 2 H2O|Water|HO-|OH-|h2o + 3 NADP+|NADP|Nicotinamide adenine dinucleotide phosphate|beta-Nicotinamide adenine dinucleotide phosphate|TPN|Triphosphopyridine nucleotide|Nicotinamide adenine dinucleotide phosphate -|Nicotinamideadeninedinucleotidephosphate|nadp + NH3|Ammonia|Ammonium|NH4+|NH4plus|nh4+ in the unknown or cytosol or extracellular. Nitrite reductase [NAD(P)h] small subunit (EC 1.7.1.4);Nitrite reductase [NAD(P)h] large subunit (EC 1.7.1.4)(BSU03300);Assimilatory nitrate reductase large subunit (EC:1.7.99.4)(BSU03310);Nitrite reductase [NAD(P)h] large subunit (EC 1.7.1.4)(BSU03320), encoded by nasE and nasD and nasC and nasB.